De Novo Triacylglycerol Biosynthesis TG(16:1(9Z)/22:5(4Z,7Z,10Z,13Z,16Z)/18:1(9Z)) (SMP0021534, PW022409)

Organism: Homo sapiens
Category: Metabolite Pathway / Metabolic

Description:
A triglyceride (TG, triacylglycerol, TAG, or triacylglyceride) is an ester derived from glycerol and three fatty acids. Triglycerides are the main constituents of body fat in humans and other animals, as well as vegetable fat. They are also present in the blood to enable the bidirectional transference of adipose fat and blood glucose from the liver, and are a major component of human skin oils. (Wikipedia) De novo biosynthesis of triglycerides is also known as the phosphatidic acid pathway, and it is mainly associated with the liver and adipose tissue. All membrane-localized enzymes are coloured dark green in the image. First, dihydroxyacetone phosphate (or glycerone phosphate) from glycolysis is used by the cytosolic enzyme glycerol-3-phosphate dehydrogenase [NAD(+)] to synthesize sn-glycerol 3-phosphate. Second, the mitochondrial outer membrane enzyme glycerol-3-phosphate acyltransferase esterifies an acyl-group to the sn-1 position of sn-glycerol 3-phosphate to form 1-acyl-sn-glycerol 3-phosphate (lysophosphatidic acid or LPA). The next three steps are localized to the endoplasmic reticulum membrane. The enzyme 1-acyl-sn-glycerol-3-phosphate acyltransferase converts LPA into phosphatidic acid (1,2-diacyl-sn-glycerol 3-phosphate) by esterifying an acyl-group to the sn-2 position of the glycerol backbone. Next, magnesium-dependent phosphatidate phosphatase catalyzes the conversion of phosphatidic acid into diacylglycerol. Last, the enzyme diacylglycerol O-acyltransferase synthesizes triacylglycerol from diacylglycerol and a fatty acyl-CoA.

Reactions and transport:
1. NADH + Dihydroxyacetone phosphate + Hydrogen Ion => NAD + Glycerol 3-phosphate; catalysed by Glycerol-3-phosphate dehydrogenase [NAD(+)], cytoplasmic (GPD1)
2. Palmitoleyl-CoA + Glycerol 3-phosphate => Coenzyme A + LPA(16:1(9Z)/0:0); catalysed by Glycerol-3-phosphate acyltransferase 1, mitochondrial (GPAM)
3. Osbondoyl-CoA + LPA(16:1(9Z)/0:0) => Coenzyme A + PA(16:1(9Z)/22:5(4Z,7Z,10Z,13Z,16Z)); catalysed by 1-acyl-sn-glycerol-3-phosphate acyltransferase alpha (AGPAT1)
4. PA(16:1(9Z)/22:5(4Z,7Z,10Z,13Z,16Z)) + Water => DG(16:1(9Z)/22:5(4Z,7Z,10Z,13Z,16Z)/0:0) + Phosphate; catalysed by Phosphatidate phosphatase LPIN1 (LPIN1)
5. DG(16:1(9Z)/22:5(4Z,7Z,10Z,13Z,16Z)/0:0) + Oleoyl-CoA => Coenzyme A + TG(16:1(9Z)/22:5(4Z,7Z,10Z,13Z,16Z)/18:1(9Z)); catalysed by Diacylglycerol O-acyltransferase 1 (DGAT1)

Linked pathways:
Glycolysis via Dihydroxyacetone phosphate

Proteins:
Glycerol-3-phosphate acyltransferase 1, mitochondrial (GPAM, Q9HCL2); Glycerol-3-phosphate dehydrogenase [NAD(+)], cytoplasmic (GPD1, P21695); 1-acyl-sn-glycerol-3-phosphate acyltransferase alpha (AGPAT1, Q99943); Diacylglycerol O-acyltransferase 1 (DGAT1, O75907); Phosphatidate phosphatase LPIN1 (LPIN1, Q14693)

Metabolites:
Coenzyme A; DG(16:1(9Z)/22:5(4Z,7Z,10Z,13Z,16Z)/0:0); Dihydroxyacetone phosphate; Glycerol 3-phosphate; Hydrogen Ion; LPA(16:1(9Z)/0:0); NAD; NADH; Oleoyl-CoA; Osbondoyl-CoA; PA(16:1(9Z)/22:5(4Z,7Z,10Z,13Z,16Z)); Palmitoleyl-CoA; Phosphate; TG(16:1(9Z)/22:5(4Z,7Z,10Z,13Z,16Z)/18:1(9Z)); Water

References:
PMID 18238778, PMID 21873652, PMID 16214399, PMID 8944226, PMID 24549054, PMID 7772607, PMID 14702039, PMID 17974005